Organism: Rattus norvegicus
Category: Metabolite Pathway / Metabolic
Propagated by homology from SMP0024005

Summary
A triglyceride (TG, triacylglycerol, TAG, or triacylglyceride) is an ester derived from glycerol and three fatty acids. Triglycerides are the main constituents of body fat in humans and other animals, as well as vegetable fat. They are also present in the blood to enable the bidirectional transference of adipose fat and blood glucose from the liver, and are a major component of human skin oils. (Wikipedia) De novo biosynthesis of triglycerides is also known as the phosphatidic acid pathway, and it is mainly associated with the liver and adipose tissue. All membrane-localized enzymes are coloured dark green in the image. First, dihydroxyacetone phosphate (or glycerone phosphate) from glycolysis is used by the cytosolic enzyme glycerol-3-phosphate dehydrogenase [NAD(+)] to synthesize sn-glycerol 3-phosphate. Second, the mitochondrial outer membrane enzyme glycerol-3-phosphate acyltransferase esterifies an acyl-group to the sn-1 position of sn-glycerol 3-phosphate to form 1-acyl-sn-glycerol 3-phosphate (lysophosphatidic acid or LPA). The next three steps are localized to the endoplasmic reticulum membrane. The enzyme 1-acyl-sn-glycerol-3-phosphate acyltransferase converts LPA into phosphatidic acid (1,2-diacyl-sn-glycerol 3-phosphate) by esterifying an acyl-group to the sn-2 position of the glycerol backbone. Next, magnesium-dependent phosphatidate phosphatase catalyzes the conversion of phosphatidic acid into diacylglycerol. Last, the enzyme diacylglycerol O-acyltransferase synthesizes triacylglycerol from diacylglycerol and a fatty acyl-CoA.

Reactions among these elements
1. Dihydroxyacetone phosphate + NADH => Glycerol 3-phosphate + NAD; catalyst: Glycerol-3-phosphate dehydrogenase [NAD(+)], cytoplasmic
2. Nervonoyl-CoA + Glycerol 3-phosphate => Coenzyme A + LysoPA(24:1(15Z)/0:0); catalyst: Glycerol-3-phosphate acyltransferase (Gpat2)
3. LysoPA(24:1(15Z)/0:0) + Arachidonyl-CoA => Coenzyme A + PA(24:1(15Z)/20:4(5Z,8Z,11Z,14Z)); catalyst: 1-Acyl-sn-glycerol-3-phosphate acyltransferase
4. PA(24:1(15Z)/20:4(5Z,8Z,11Z,14Z)) + Water => DG(24:1(15Z)/20:4(5Z,8Z,11Z,14Z)/0:0) + Phosphate; catalyst: Phosphatidate phosphatase
5. DG(24:1(15Z)/20:4(5Z,8Z,11Z,14Z)/0:0) + α-Linolenoyl-CoA => TG(24:1(15Z)/20:4(5Z,8Z,11Z,14Z)/18:3(9Z,12Z,15Z)) + Coenzyme A; catalyst: Diacylglycerol O-acyltransferase

Proteins
Glycerol-3-phosphate dehydrogenase [NAD(+)], cytoplasmic (Gpd1, Q5I0F4)

Metabolites
Arachidonyl-CoA; Coenzyme A; DG(24:1(15Z)/20:4(5Z,8Z,11Z,14Z)/0:0); Dihydroxyacetone phosphate; Glycerol 3-phosphate; Hydrogen Ion; LysoPA(24:1(15Z)/0:0); NAD; NADH; Nervonoyl-CoA; PA(24:1(15Z)/20:4(5Z,8Z,11Z,14Z)); Phosphate; TG(24:1(15Z)/20:4(5Z,8Z,11Z,14Z)/18:3(9Z,12Z,15Z)); Water; α-Linolenoyl-CoA

References
PMID 15057822, PMID 22673903

Pathway: De Novo Triacylglycerol Biosynthesis TG(24:1(15Z)/20:4(5Z,8Z,11Z,14Z)/18:3(9Z,12Z,15Z)) (SMP0172799, PW174468)